2'-deoxy-alpha-D-ribose 1-phosphate degradation in Streptococcus equinus
Subsystem of Generated by homology with MetaCyc database (JunGeng/Microbiota-D3), a genome-scale metabolic model of Streptococcus equinus. It holds 3 reactions and 3 genes.

- 2-deoxy-alpha-D-ribose 1-phosphate <-> DEOXY-RIBOSE-5P in the system. deoxyribose 1,5-phosphomutase;phosphodeoxyribomutase (EC 5.4.2.7), encoded by WP_021142127.1.
- DEOXY-RIBOSE-5P <-> acetaldehyde + D-glyceraldehyde 3-phosphate in the system. deoxyribose-phosphate aldolase (EC 4.1.2.4), encoded by WP_021142326.1.
- acetaldehyde + coenzyme A + NAD+ <-> acetyl-CoA + NADH + H+ in the system. acetaldehyde dehydrogenase (acylating);acetaldehyde dehydrogenase (acetylating);acylating aldehyde dehydrogenase (EC 1.2.1.10), encoded by adhE.

Genes: WP_021142326.1, WP_021142127.1, adhE